One subsystem of Lactobacillus reuteri strain RC-14 (Tjmoutinho/Lactobacillus), a genome-scale metabolic model of Limosilactobacillus reuteri: 9 reactions and 5 genes.
The model file names no subsystems; reactions are grouped by the subsystem or pathway that their identifiers have in BiGG, VMH, KEGG or MetaCyc, so a group may be only a fragment of its pathway.

1. L-Tyrosine:2-oxoglutarate aminotransferase, EC 2.6.1.1, 2.6.1.5, 2.6.1.57
   2-Oxoglutarate + L-Tyrosine ⇌ L-Glutamate + p-hydroxyphenylpyruvate  (cytosol)
   Genes: 1598_._370_._peg_._1560 or 1598_._370_._peg_._177 or 1598_._370_._peg_._32

2. O-Succinylbenzoate:CoA ligase (AMP-forming), EC 6.2.1.26
   ATP + CoA + Succinylbenzoate → PPi + AMP + H+ + Succinylbenzoyl-CoA  (cytosol)
   Genes: 1598_._370_._peg_._674

3. 4-(2-carboxyphenyl)-4-oxobutanoyl-CoA dehydratase (cyclizing), EC 4.1.3.36
   H+ + Succinylbenzoyl-CoA → H2O + 1,4-Dihydroxy-2-naphthoyl-CoA  (cytosol)
   Genes: 1598_._370_._peg_._673

4. rxn03397_c, EC 2.1.1.201
   S-Adenosyl-L-methionine + 2-Octaprenyl-6-methoxy-1,4-benzoquinone → S-Adenosyl-homocysteine + H+ + 2-Octaprenyl-3-methyl-6-methoxy-1,4-benzoquinone  (cytosol)

5. 2-Octaprenyl-3-methyl-6-methoxy-1,4-benzoquinone ,NADPH2:oxygen oxidoreductase, EC 1.14.13.-
   NADPH + O2 + H+ + 2-Octaprenyl-3-methyl-6-methoxy-1,4-benzoquinone → H2O + NADP + 2-Octaprenyl-3-methyl-5-hydroxy-6-methoxy-1,4-benzoquinone  (cytosol)

6. 3-demethylubiquinone-9 3-o-methyltransferase, EC 2.1.1.64
   S-Adenosyl-L-methionine + 2-Octaprenyl-3-methyl-5-hydroxy-6-methoxy-1,4-benzoquinone → S-Adenosyl-homocysteine + H+ + Ubiquinone-8  (cytosol)

7. S-adenosyl-L-methionine:3-(all-trans-octaprenyl)benzene-1,2-diol 2-O-methyltransferase, EC 2.1.1.222
   S-Adenosyl-L-methionine + 2-Octaprenyl-6-hydroxyphenol → S-Adenosyl-homocysteine + H+ + 2-Octaprenyl-6-methoxyphenol  (cytosol)

8. all-trans-octaprenyl-diphosphate:4-hydroxybenzoate 3-octaprenyltransferase, EC 2.5.1.-, 2.5.1.39
   4-Hydroxybenzoate + Farnesylfarnesylgeraniol → PPi + H+ + 3-Octaprenyl-4-hydroxybenzoate  (cytosol)

9. 3-octaprenyl-4-hydroxybenzoate carboxy-lyase, EC 4.1.1.-
   H+ + 3-Octaprenyl-4-hydroxybenzoate → CO2 + 2-Octaprenylphenol  (cytosol)

Genes: 1598_._370_._peg_._1560, 1598_._370_._peg_._177, 1598_._370_._peg_._32, 1598_._370_._peg_._673, 1598_._370_._peg_._674

Subsystem: Ubiquinone and other terpenoid-quinone biosynthesis